Glucosinolate biosynthesis in Sphingomonas wittichii (strain RW1 / DSM 6014 / JCM 10273)
Subsystem of Path2Models BMID000000140550, a genome-scale metabolic model of Sphingomonas wittichii (strain RW1 / DSM 6014 / JCM 10273). It holds 3 reactions and 5 genes.
The model assigns no subsystems; reactions are grouped by the KEGG pathway of their KEGG reaction, so a group may be only a fragment of its pathway. Arrows are two-way because the pipeline did not curate directions.

1. L-Valine:2-oxoglutarate aminotransferase, EC 2.6.1.42, 2.6.1.6
   3-methyl-2-oxobutanoate + L-glutamate ⇌ L-valine zwitterion + 2-oxoglutarate  (intracellular)
   Genes: Swit_0778 or Swit_4079 or Swit_3986 or MetaCyc_GHZK_791_MONOMER or MetaCyc_GHZK_4128_MONOMER
   KEGG R01214

2. L-Isoleucine:2-oxoglutarate aminotransferase, EC 2.6.1.42, 2.6.1.67
   2-oxoglutarate + L-isoleucine zwitterion ⇌ (S)-3-methyl-2-oxovalerate + L-glutamate  (intracellular)
   Genes: Swit_0778 or Swit_4079 or Swit_3986 or MetaCyc_GHZK_791_MONOMER or MetaCyc_GHZK_4128_MONOMER
   KEGG R02199

3. L-Leucine:2-oxoglutarate aminotransferase, EC 2.6.1.42, 2.6.1.6, 2.6.1.67
   4-methyl-2-oxopentanoate + L-glutamate ⇌ L-leucine zwitterion + 2-oxoglutarate  (intracellular)
   Genes: Swit_0778 or Swit_4079 or Swit_3986 or MetaCyc_GHZK_791_MONOMER or MetaCyc_GHZK_4128_MONOMER
   KEGG R01090

Genes: Swit_0778, Swit_4079, Swit_3986, MetaCyc_GHZK_791_MONOMER, MetaCyc_GHZK_4128_MONOMER